Cardiolipin Biosynthesis CL(18:1(9Z)/22:5(4Z,7Z,10Z,13Z,16Z)/22:5(4Z,7Z,10Z,13Z,16Z)/22:5(7Z,10Z,13Z,16Z,19Z)) (SMP0079381, PW080397)

Organism: Bos taurus
Category: Metabolic

Summary
Cardiolipin (CL) is an important component of the inner mitochondrial membrane where it constitutes about 20% of the total lipid composition. It is essential for the optimal function of numerous enzymes that are involved in mitochondrial energy metabolism. (Wikipedia) Cardiolipin biosynthesis occurs mainly in the mitochondria, but there also exists an alternative synthesis route for CDP-diacylglycerol that takes place in the endoplasmic reticulum. This second route may supplement this pathway. All membrane-localized enzymes are coloured dark green in the image. First, dihydroxyacetone phosphate (or glycerone phosphate) from glycolysis is used by the cytosolic enzyme glycerol-3-phosphate dehydrogenase [NAD(+)] to synthesize sn-glycerol 3-phosphate. Second, the mitochondrial outer membrane enzyme glycerol-3-phosphate acyltransferase esterifies an acyl-group to the sn-1 position of sn-glycerol 3-phosphate to form 1-acyl-sn-glycerol 3-phosphate (lysophosphatidic acid or LPA). Third, the enzyme 1-acyl-sn-glycerol-3-phosphate acyltransferase converts LPA into phosphatidic acid (PA or 1,2-diacyl-sn-glycerol 3-phosphate) by esterifying an acyl-group to the sn-2 position of the glycerol backbone. PA is then transferred to the inner mitochondrial membrane to continue cardiolipin synthesis. Fourth, magnesium-dependent phosphatidate cytidylyltransferase catalyzes the conversion of PA into CDP-diacylglycerol. Fifth, CDP-diacylglycerol--glycerol-3-phosphate 3-phosphatidyltransferase synthesizes phosphatidylglycerophosphate (PGP). Sixth, phosphatidylglycerophosphatase and protein-tyrosine phosphatase dephosphorylates PGP to form phosphatidylglycerol (PG). Last, cardiolipin synthase catalyzes the synthesis of cardiolipin by transferring a phosphatidyl group from a second CDP-diacylglycerol to PG. It requires a divalent metal cation cofactor.

Proteins
Glycerol-3-phosphate dehydrogenase [NAD(+)], cytoplasmic (GPD1, Q5EA88); Phosphatidate cytidylyltransferase 2 (CDS2, A0JNC1); Dihydroxyacetone phosphate acyltransferase (GNPAT, A4IF87); CDP-diacylglycerol--glycerol-3-phosphate 3-phosphatidyltransferase, mitochondrial (PGS1, Q2KJ28); CRLS1 protein (CRLS1, A5PJS7); Protein tyrosine phosphatase, mitochondrial 1 (PTPMT1, Q2NKZ7); 1-acyl-sn-glycerol-3-phosphate acyltransferase delta (AGPAT4, Q5E9R2)

Metabolites
CDP-DG(18:1(9Z)/22:5(4Z,7Z,10Z,13Z,16Z)); CDP-DG(22:5(4Z,7Z,10Z,13Z,16Z)/22:5(7Z,10Z,13Z,16Z,19Z)); CL(18:1(9Z)/22:5(4Z,7Z,10Z,13Z,16Z)/22:5(4Z,7Z,10Z,13Z,16Z)/22:5(7Z,10Z,13Z,16Z,19Z)); Coenzyme A; Cytidine monophosphate; Cytidine triphosphate; Dihydroxyacetone phosphate; Glycerol 3-phosphate; Hydrogen Ion; LPA(18:1(9Z)/0:0); NAD; NADH; Oleoyl-CoA; Osbondoyl-CoA; PA(18:1(9Z)/22:5(4Z,7Z,10Z,13Z,16Z)); PG(18:1(9Z)/22:5(4Z,7Z,10Z,13Z,16Z)); PGP(18:1(9Z)/22:5(4Z,7Z,10Z,13Z,16Z)); Phosphate; Pyrophosphate; Water

Reactions and transport
1. NADH + Dihydroxyacetone phosphate + Hydrogen Ion => NAD + Glycerol 3-phosphate; catalysed by Glycerol-3-phosphate dehydrogenase [NAD(+)], cytoplasmic (GPD1)
2. Oleoyl-CoA + Glycerol 3-phosphate => Coenzyme A + LPA(18:1(9Z)/0:0); catalysed by Dihydroxyacetone phosphate acyltransferase (GNPAT)
3. Osbondoyl-CoA + LPA(18:1(9Z)/0:0) => Coenzyme A + PA(18:1(9Z)/22:5(4Z,7Z,10Z,13Z,16Z)); catalysed by 1-acyl-sn-glycerol-3-phosphate acyltransferase delta (AGPAT4)
4. Transport: PA(18:1(9Z)/22:5(4Z,7Z,10Z,13Z,16Z)) [Mitochondrial Outer Membrane] => PA(18:1(9Z)/22:5(4Z,7Z,10Z,13Z,16Z)) [Mitochondrial Inner Membrane]
5. Cytidine triphosphate + PA(18:1(9Z)/22:5(4Z,7Z,10Z,13Z,16Z)) => CDP-DG(18:1(9Z)/22:5(4Z,7Z,10Z,13Z,16Z)) + Pyrophosphate; catalysed by Phosphatidate cytidylyltransferase 2 (CDS2); EC 2.7.7.41
6. CDP-DG(18:1(9Z)/22:5(4Z,7Z,10Z,13Z,16Z)) + Glycerol 3-phosphate => Cytidine monophosphate + PGP(18:1(9Z)/22:5(4Z,7Z,10Z,13Z,16Z)); catalysed by CDP-diacylglycerol--glycerol-3-phosphate 3-phosphatidyltransferase, mitochondrial (PGS1); EC 2.7.8.5
7. Water + PGP(18:1(9Z)/22:5(4Z,7Z,10Z,13Z,16Z)) => PG(18:1(9Z)/22:5(4Z,7Z,10Z,13Z,16Z)) + Phosphate; catalysed by Protein tyrosine phosphatase, mitochondrial 1 (PTPMT1)
8. PG(18:1(9Z)/22:5(4Z,7Z,10Z,13Z,16Z)) + CDP-DG(22:5(4Z,7Z,10Z,13Z,16Z)/22:5(7Z,10Z,13Z,16Z,19Z)) => Cytidine monophosphate + CL(18:1(9Z)/22:5(4Z,7Z,10Z,13Z,16Z)/22:5(4Z,7Z,10Z,13Z,16Z)/22:5(7Z,10Z,13Z,16Z,19Z)); catalysed by CRLS1 protein (CRLS1)

Linked pathways
Glycolysis via Dihydroxyacetone phosphate